AGORA2 Helicobacter pylori GAM245Ai: Valine, leucine, and isoleucine metabolism
Organism: Helicobacter pylori GAM245Ai
13 reactions and 7 genes.
Reactions are grouped by the subsystem they have in other AGORA2 strains.

reaction | equation | compartment | EC | gene rule | PMID
(S)-2-Aceto-2-hydroxybutanoate isomerase | (S)-2-Aceto-2-hydroxybutanoate <=> (R)-3-Hydroxy-3-methyl-2-oxopentanoate | cytoplasm | 1.1.1.86, 5.4.99.3 | HMPREF1408_RS07565 or WP_025454762.1 or HMPREF1408_RS07565 or WP_025454762.1 | -
(R)-2,3-Dihydroxy-3-methylpentanoate:NADP+ oxidoreductase | (R)-2,3-Dihydroxy-3-methylpentanoate + NADP+ <=> (R)-3-Hydroxy-3-methyl-2-oxopentanoate + H+ + NADPH | cytoplasm | 1.1.1.86 | WP_025454762.1 or HMPREF1408_RS07565 or HMPREF1408_RS07565 or WP_025454762.1 | -
Isoleucine Transaminase | 2-Oxoglutarate + L-isoleucine <=> 3-methyl-2-oxopentanoate + L-glutamate | cytoplasm | 2.6.1.42 | 1159036.3.54_18.peg | -
2-oxoisovalerate dehydrogenase (acylating; 3-methyl-2-oxopentanoate) | 3-methyl-2-oxopentanoate + CoA + NAD+ => 2-methylbutanoyl-CoA(4-) + CO2 + NADH | cytoplasm | 1.2.1.25 | - | -
Leucine Transaminase | 2-Oxoglutarate + L-leucine <=> 4-methyl-2-oxopentanoate + L-glutamate | cytoplasm | 2.6.1.42, 2.6.1.6, 2.6.1.67 | 1159036.3.54_18.peg | -
2-oxoisovalerate dehydrogenase (acylating; 4-methyl-2-oxopentaoate) | 4-methyl-2-oxopentanoate + CoA + NAD+ <=> CO2 + Isovaleryl-CoA + NADH | cytoplasm | 1.2.1.25 | - | -
Valine Transaminase | 2-Oxoglutarate + L-valine <=> 3-methyl-2-oxobutanoate + L-glutamate | cytoplasm | 2.6.1.42, 2.6.1.6 | 1159036.3.54_18.peg | -
ketol-acid reductoisomerase (2,3-dihydroxy-3-methylbutanoate) | (R)-2,3-Dihydroxy-3-methylbutanoate + NADP+ <=> (S)-2-Acetolactate + H+ + NADPH | cytoplasm | 1.1.1.86 | 1159036.3.529.peg | -
(S)-2-Acetolactate isomerase | (S)-2-Acetolactate <=> 2-Oxo-3-hydroxyisovalerate | cytoplasm | 5.4.99.3, 1.1.1.86 | 1159036.3.529.peg | -
ketol-acid reductoisomerase (2,3-dihydroxy-3-methylbutanoate) | (R)-2,3-Dihydroxy-3-methylbutanoate + NADP+ <=> 2-Oxo-3-hydroxyisovalerate + H+ + NADPH | cytoplasm | 1.1.1.86 | 1159036.3.529.peg | -
ketol-acid reductoisomerase (2-Acetolactate) | (S)-2-Aceto-2-hydroxybutanoate + H+ + NADPH <=> (R)-2,3-Dihydroxy-3-methylpentanoate + NADP+ | cytoplasm | 1.1.1.86 | 1159036.3.529.peg | -
2-Methylacetyl-CoA thiolase | 2-methylacetoacetyl-CoA(4-) + CoA => Acetyl-CoA + Propanoyl-CoA | cytoplasm | 2.3.1.16 | HMPREF1408_RS10050 | -
3-oxoacid CoA-transferase (Succinyl-CoA: acetoacetate) | Acetoacetate + Succinyl-CoA <=> Acetoacetyl-CoA + Succinate | cytoplasm | 2.8.3.5 | HMPREF1408_RS10060 or HMPREF1408_RS10055 | -

Genes: WP_025454762.1, HMPREF1408_RS07565, 1159036.3.529.peg, 1159036.3.54_18.peg, HMPREF1408_RS10050, HMPREF1408_RS10060, HMPREF1408_RS10055